One subsystem of iCN718 strain model 470.774, a genome-scale metabolic model of Acinetobacter baumannii strain 470.774: 3 reactions and 3 genes.

reaction | equation | compartment | EC | gene rule | PMID
Fumarate reversible transport via symport | Fumarate [extracellular space] + H+ [extracellular space] -> Fumarate [cytosol] + H+ [cytosol] | several | - | ABAYE2858 | -
Fumarate transport via proton symport (2 H) | Fumarate [extracellular space] + 2 H+ [extracellular space] -> Fumarate [cytosol] + 2 H+ [cytosol] | several | - | ABAYE1360 or ABAYE1202 | -
Succinate:fumarate antiporter | Fumarate [extracellular space] + Succinate [cytosol] -> Fumarate [cytosol] + Succinate [extracellular space] | several | - | - | -

Subsystem: FUM transport